1162717.3 (emmamglass/ProbioticsAndWomensHealth): Glycerolipid metabolism
Organism: Pseudostreptobacillus hongkongensis
4 reactions and 7 genes.
The model file names no subsystems; reactions are grouped by the subsystem or pathway that their identifiers have in BiGG, VMH, KEGG or MetaCyc, so a group may be only a fragment of its pathway.
Identifiers like tdi:AUW17_11490 are KEGG genes, often of other species, which seem to stand in for this genome's matching genes.

1. Monoacylglycerol Acylhydrolase, EC 3.1.1.23, 3.1.1.79
   Glyceride + H2O <=> Carboxylic acid + Glycerol + H+  (cytosol)
   Genes: tdi:AUW17_11490 or lbj:LBJ_2205 or cbt:CLH_2644 or eio:H9L01_04350

2. UDPglucose:1,2-diacylglycerol 3-D-glucosyltransferase, EC 2.4.1.157, 2.4.1.336
   1,2-Diacyl-sn-glycerol + UDP-glucose <=> Glcbeta1->3acyl2Gro + UDP  (cytosol)
   Genes: sns:VC03_04930

3. Diglucosyl diacylglycerol synthase, EC 2.4.1.-, 2.4.1.315
   Glcbeta1->3acyl2Gro + UDP-glucose <=> Diglucosyl-diacylglycerol + UDP  (cytosol)
   Genes: sns:VC03_04930

4. ATP:1,2-diacylglycerol 3-phosphotransferase, EC 2.7.1.107
   ATP + 1,2-Diacyl-sn-glycerol <=> ADP + H+ + 1,2-diacyl-sn-glycerol 3-phosphate  (cytosol)
   Genes: smf:Smon_0531 or apr:Apre_0330